2_gapfilling_blastp (AuReMe/MeneVal): reactive oxygen species degradation
Organism: an organism or community that the file does not name
4 reactions and 6 genes.

reaction | equation | compartment | EC | gene rule | PMID
CATAL-RXN: Catalase HPII | 2 hydrogen peroxide → 2 H2O + dioxygen | cytosol | - | (c2131) or (c4900) | -
GLUTATHIONE-PEROXIDASE-RXN: Glutathione:hydrogen-peroxide oxidoreductase | 2 glutathione + hydrogen peroxide → glutathione disulfide + 2 H2O | cytosol | - | c2106 | -
RXN-12540: Fenton reaction | Fe2+ + hydrogen peroxide → hydroxyl radical + OH- + Fe3+ | cytosol | - | - | -
SUPEROX-DISMUT-RXN: Superoxide dismutase [Cu-Zn] precursor | 2 superoxide + 2 H+ → hydrogen peroxide + dioxygen | cytosol | - | (c4859) or (c2050) or (c2038) | -

Genes: c2131, c4900, c2106, c4859, c2050, c2038